Cardiolipin Biosynthesis CL(i-13:0/i-19:0/i-17:0/a-21:0) (SMP0059381, PW060320)

Organism: Homo sapiens
Category: Disease

Summary
Cardiolipin (CL) is an important component of the inner mitochondrial membrane where it constitutes about 20% of the total lipid composition. It is essential for the optimal function of numerous enzymes that are involved in mitochondrial energy metabolism. (Wikipedia) Cardiolipin biosynthesis occurs mainly in the mitochondria, but there also exists an alternative synthesis route for CDP-diacylglycerol that takes place in the endoplasmic reticulum. This second route may supplement this pathway. All membrane-localized enzymes are coloured dark green in the image. First, dihydroxyacetone phosphate (or glycerone phosphate) from glycolysis is used by the cytosolic enzyme glycerol-3-phosphate dehydrogenase [NAD(+)] to synthesize sn-glycerol 3-phosphate. Second, the mitochondrial outer membrane enzyme glycerol-3-phosphate acyltransferase esterifies an acyl-group to the sn-1 position of sn-glycerol 3-phosphate to form 1-acyl-sn-glycerol 3-phosphate (lysophosphatidic acid or LPA). Third, the enzyme 1-acyl-sn-glycerol-3-phosphate acyltransferase converts LPA into phosphatidic acid (PA or 1,2-diacyl-sn-glycerol 3-phosphate) by esterifying an acyl-group to the sn-2 position of the glycerol backbone. PA is then transferred to the inner mitochondrial membrane to continue cardiolipin synthesis. Fourth, magnesium-dependent phosphatidate cytidylyltransferase catalyzes the conversion of PA into CDP-diacylglycerol. Fifth, CDP-diacylglycerol--glycerol-3-phosphate 3-phosphatidyltransferase synthesizes phosphatidylglycerophosphate (PGP). Sixth, phosphatidylglycerophosphatase and protein-tyrosine phosphatase dephosphorylates PGP to form phosphatidylglycerol (PG). Last, cardiolipin synthase catalyzes the synthesis of cardiolipin by transferring a phosphatidyl group from a second CDP-diacylglycerol to PG. It requires a divalent metal cation cofactor. Newly synthesized cardiolipins undergo remodeling, a process carried out by the enzyme tafazzin. A mutated tafazzin gene disrupts this post-synthetic remodeling and causes Barth syndrome (BTHS), an X-linked human disease (PMID: 16973164). BTHS patients seem to lack acyl specificity and consequently, many potential cardiolipin species can exist (PMID: 16226238).

Steps
1. NADH + Dihydroxyacetone phosphate + Hydrogen Ion => NAD + Glycerol 3-phosphate; enzyme: Glycerol-3-phosphate dehydrogenase [NAD(+)], cytoplasmic (GPD1)
2. Isotridecanoyl-CoA + Glycerol 3-phosphate => Coenzyme A + LPA(i-13:0/0:0); enzyme: Glycerol-3-phosphate acyltransferase 1, mitochondrial (GPAM)
3. LPA(i-13:0/0:0) + Isononadecanoyl-CoA => Coenzyme A + PA(i-13:0/i-19:0); enzyme: 1-acyl-sn-glycerol-3-phosphate acyltransferase epsilon (AGPAT5)
4. Cytidine triphosphate + PA(i-13:0/i-19:0) => CDP-DG(i-13:0/i-19:0) + Pyrophosphate; enzyme: Phosphatidate cytidylyltransferase 2 (CDS2); EC 2.7.7.41
5. CDP-DG(i-13:0/i-19:0) + Glycerol 3-phosphate => PGP(i-13:0/i-19:0) + Cytidine monophosphate; enzyme: CDP-diacylglycerol--glycerol-3-phosphate 3-phosphatidyltransferase, mitochondrial (PGS1); EC 2.7.8.5
6. PGP(i-13:0/i-19:0) + Water => PG(i-13:0/i-19:0) + Phosphate; enzyme: Phosphatidylglycerophosphatase and protein-tyrosine phosphatase 1 (PTPMT1)
7. PG(i-13:0/i-19:0) + CDP-DG(i-17:0/a-21:0) => Cytidine monophosphate + CL(i-13:0/i-19:0/i-17:0/a-21:0); enzyme: Cardiolipin synthase (CRLS1)

Linked pathways
Glycolysis via Dihydroxyacetone phosphate

Proteins
Phosphatidate cytidylyltransferase 2 (CDS2, O95674); Cardiolipin synthase (CRLS1, Q9UJA2); CDP-diacylglycerol--glycerol-3-phosphate 3-phosphatidyltransferase, mitochondrial (PGS1, Q32NB8); Glycerol-3-phosphate acyltransferase 1, mitochondrial (GPAM, Q9HCL2); Glycerol-3-phosphate dehydrogenase [NAD(+)], cytoplasmic (GPD1, P21695); Phosphatidylglycerophosphatase and protein-tyrosine phosphatase 1 (PTPMT1, Q8WUK0); 1-acyl-sn-glycerol-3-phosphate acyltransferase epsilon (AGPAT5, Q9NUQ2)

Metabolites
CDP-DG(i-13:0/i-19:0); CDP-DG(i-17:0/a-21:0); CL(i-13:0/i-19:0/i-17:0/a-21:0); Coenzyme A; Cytidine monophosphate; Cytidine triphosphate; Dihydroxyacetone phosphate; Glycerol 3-phosphate; Hydrogen Ion; Isononadecanoyl-CoA; Isotridecanoyl-CoA; LPA(i-13:0/0:0); NAD; NADH; PA(i-13:0/i-19:0); PG(i-13:0/i-19:0); PGP(i-13:0/i-19:0); Phosphate; Pyrophosphate; Water

References
PMID 16678169, PMID 21173190, PMID 22409430, PMID 18238778, PMID 16460752, PMID 24549054, PMID 7772607, PMID 14702039, PMID 17974005